One subsystem of Path2Models BMID000000140725, a genome-scale metabolic model of Rickettsia typhi (strain ATCC VR-144 / Wilmington): 2 reactions and 1 gene.
The model assigns no subsystems; reactions are grouped by the KEGG pathway of their KEGG reaction, so a group may be only a fragment of its pathway. Arrows are two-way because the pipeline did not curate directions.

1. 3-hydroxy-5-methylhex-4-enoyl-CoA:NAD+ oxidoreductase, EC 1.1.1.35
   H(+) + NADH(2-) + 5-methyl-3-oxo-4-hexenoyl-CoA <-> 3-hydroxy-5-methylhex-4-enoyl-CoA + NAD(+)  (intracellular)
   Genes: RT0547
   KEGG R08094

2. 3-hydroxy-5-methylhex-4-enoyl-CoA hydro-lyase, EC 4.2.1.-, 4.2.1.17
   H2O + (2E)-5-methylhexa-2,4-dienoyl-CoA <-> 3-hydroxy-5-methylhex-4-enoyl-CoA  (intracellular)
   Genes: RT0547
   KEGG R08093

Subsystem: Geraniol degradation